Generated by homology with MetaCyc database (JunGeng/Microbiota-D3): lipid IVA biosynthesis
Organism: Alistipes putredinis DSM 17216
4 reactions and 4 genes.

1. UDP-N-acetylglucosamine acyltransferase, EC 2.3.1.129
   HMA + UDP-N-acetyl-alpha-D-glucosamine → Acyl carrier protein + UDP-3-O-[(3R)-3-hydroxymyristoyl]-N-acetyl-alpha-D-glucosamine  (system)
   Genes: lpxA [WP_004328863.1]

2. UDP-3-O-acyl-N-acetylglucosamine deacetylase, EC 3.5.1.108
   UDP-3-O-[(3R)-3-hydroxymyristoyl]-N-acetyl-alpha-D-glucosamine + H2O → acetate + UDP-3-O-(3-hydroxymyristoyl)-alpha-D-glucosamine  (system)
   Genes: ALIPUT_RS05950 [WP_004328864.1]

3. lipid A disaccharide synthase, EC 2.4.1.182
   lipid X + UDP-2-N,3-O-bis[(3R)-3-hydroxytetradecanoyl]-alpha-D-glucosamine → lipid A disaccharide (E. coli) + H+ + UDP  (system)
   Genes: lpxB [WP_004329350.1]

4. tetraacyldisaccharide 4'-kinase, EC 2.7.1.130
   ATP + lipid A disaccharide (E. coli) → ADP + lipid IVA + H+  (system)
   Genes: lpxK [WP_004327498.1]

Genes: lpxA, ALIPUT_RS05950, lpxK, lpxB